Pyruvate metabolism in an organism or community that the file does not name
Subsystem of gimme_rna_output (diCenzo-GC/Tn-Core), a genome-scale metabolic model of an organism or community that the file does not name. It holds 10 reactions and 16 genes.
The model file names no subsystems; reactions are grouped by the subsystem or pathway that their identifiers have in BiGG, VMH, KEGG or MetaCyc, so a group may be only a fragment of its pathway.

1. S Lactoylglutathione methylglyoxal lyase isomerizing (rxn01834_c0), EC 4.4.1.5
   (R)-S-Lactoylglutathione <=> GSH + 2-Oxopropanal  (cytosol)
   Genes: smc00290
   Note: PROTEIN_ASSOCIATION:gloA;KEGG_RID:R02530;PROTEIN_CLASS:4.4.1.5

2. (S)-lactaldehyde:NAD+ oxidoreductase (rxn01053_c0), EC 1.2.1.-, 1.2.1.21, 1.2.1.22
   H2O + NAD + L-Lactaldehyde => 2 H+ + NADH + L-Lactate  (cytosol)
   Genes: (smc04385 or smb20891) or (smc02322 and smc02322)
   Note: PROTEIN_ASSOCIATION:((smc04385 or smb20891) or (smc02322 and smc02322));KEGG_RID:R01446;PROTEIN_CLASS:1.2.1.21 Closed in the default model.

3. (S)-Lactate:ferricytochrome-c 2-oxidoreductase (rxn00145_c0), EC 1.1.2.3
   L-Lactate + 2 Cytochrome c3+ => 2 H+ + Pyruvate + 2 Cytochrome c2+  (cytosol)
   Genes: smc01740 or smc01712 or smb20850
   Note: PROTEIN_ASSOCIATION:(lldD1 or lldD2 or lldD3);KEGG_RID:R00196;PROTEIN_CLASS:1.1.2.3 Closed in the default model.

4. ATP:pyruvate,orthophosphate phosphotransferase (rxn00151_c0), EC 2.7.9.1
   H+ + ATP + Phosphate + Pyruvate => PPi + Phosphoenolpyruvate + AMP  (cytosol)
   Genes: smc00025
   Note: PROTEIN_ASSOCIATION:ppdK;KEGG_RID:R00206;PROTEIN_CLASS:2.7.9.1 Closed in the default model.

5. L-Malate glyoxylate-lyase (CoA-acetylating) (rxn00330_c0), EC 2.3.3.9, 4.1.3.2
   Acetyl-CoA + H2O + Glyoxalate => H+ + CoA + L-Malate  (cytosol)
   Genes: smc02581
   Note: PROTEIN_ASSOCIATION:glcB;KEGG_RID:R00472;PROTEIN_CLASS:2.3.3.9 Closed in the default model.

6. (S)-Malate:NADP+ oxidoreductase(oxaloacetate-decarboxylating) (rxn00161_c0), EC 1.1.1.40
   NADP + L-Malate => CO2 + NADPH + Pyruvate  (cytosol)
   Genes: smc01126
   Note: PROTEIN_ASSOCIATION:tme;KEGG_RID:R00216;PROTEIN_CLASS:4.1.1.3 Closed in the default model.

7. (S)-Malate:NADP+ oxidoreductase(oxaloacetate-decarboxylating) (rxn00159_c0), EC 1.1.1.38, 1.1.1.39
   NAD + L-Malate => CO2 + NADH + Pyruvate  (cytosol)
   Genes: smc00169
   Note: PROTEIN_ASSOCIATION:dme;KEGG_RID:R00214;PROTEIN_CLASS:4.1.1.3 Closed in the default model.

8. S-(2-Hydroxyacyl)glutathione hydrolase (rxn01274_c0), EC 3.1.2.6
   H2O + (R)-S-Lactoylglutathione => H+ + GSH + D-Lactate  (cytosol)
   Genes: smc00708 or smb20991 or smb20992
   Note: PROTEIN_ASSOCIATION:(gloB or smb20991 or smb20992);KEGG_RID:R01736;PROTEIN_CLASS:3.1.2.6 Closed in the default model.

9. (R)-Lactate:ferricytochrome-c 2-oxidoreductase (rxn00146), EC 1.1.2.4
   D-Lactate + Cytochrome c3+ => H+ + Pyruvate + Cytochrome c2+  (cytosol)
   Genes: smc01455
   Note: PROTEIN_ASSOCIATION:dld;PROTEIN_CLASS:1.1.2.4 Closed in the default model.

10. Acetyl phosphate phosphohydrolase (rxn00227_c0), EC 3.6.1.7
   Acetylphosphate + H2O => 2 H+ + Acetate + Phosphate  (cytosol)
   Genes: smb20590
   Note: PROTEIN_ASSOCIATION:smb20590;KEGG_RID:R00317;PROTEIN_CLASS:3.6.1.7 Closed in the default model.